One subsystem of P2_D5 (Mvgnu/glyclact), a genome-scale metabolic model of an organism or community that the file does not name: 43 reactions and 77 genes.
The model file names no subsystems; reactions are grouped by the subsystem or pathway that their identifiers have in BiGG, VMH, KEGG or MetaCyc, so a group may be only a fragment of its pathway.

reaction | equation | compartment | EC | gene rule | PMID
ATP synthase (four protons for one ATP) (periplasm) | ADP [cytosol] + 4 H+ [periplasm] + Phosphate [cytosol] <=> ATP [cytosol] + H2O [cytosol] + 3 H+ [cytosol] | several | 3.6.3.14 | (NAIGPMMC_02605 and NAIGPMMC_02606 and NAIGPMMC_02607 and NAIGPMMC_02608 and NAIGPMMC_02609 and NAIGPMMC_02610 and NAIGPMMC_02611 and NAIGPMMC_02612) or (NAIGPMMC_02604 and NAIGPMMC_02605 and NAIGPMMC_02606 and NAIGPMMC_02607 and NAIGPMMC_02608 and NAIGPMMC_02609 and NAIGPMMC_02610 and NAIGPMMC_02611 and NAIGPMMC_02612) | -
Calcium transport via ABC system | ATP [cytosol] + Calcium [extracellular space] + H2O [cytosol] => ADP [cytosol] + Calcium [cytosol] + H+ [cytosol] + Phosphate [cytosol] | several | 3.6.3.8 | NAIGPMMC_00012 | -
Cytochrome oxidase bd (ubiquinol-8: 2 protons) | 2 H+ [cytosol] + 0.5 O2 [cytosol] + Ubiquinol-8 [cytosol] => H2O [cytosol] + 2 H+ [extracellular space] + Ubiquinone-8 [cytosol] | several | - | NAIGPMMC_03147 | -
Cytochrome oxidase bd (ubiquinol-8: 2 protons) (periplasm) | 2 H+ [cytosol] + 0.5 O2 [cytosol] + Ubiquinol-8 [cytosol] => H2O [cytosol] + 2 H+ [periplasm] + Ubiquinone-8 [cytosol] | several | - | (NAIGPMMC_02237 and NAIGPMMC_02238) or (NAIGPMMC_04440 and NAIGPMMC_04441) or (NAIGPMMC_04440 and NAIGPMMC_04441 and NAIGPMMC_04442) | -
Cytochrome oxidase bo3 (ubiquinol-8: 4 protons) (periplasm) | 4 H+ [cytosol] + 0.5 O2 [cytosol] + Ubiquinol-8 [cytosol] => H2O [cytosol] + 4 H+ [periplasm] + Ubiquinone-8 [cytosol] | several | - | (NAIGPMMC_03038 and NAIGPMMC_03039) or (NAIGPMMC_03037 and NAIGPMMC_03038 and NAIGPMMC_03039 and NAIGPMMC_03040) | -
Formate dehydrogenase (quinone-8) (periplasm) | Formate [periplasm] + 2 H+ [cytosol] + Ubiquinone-8 [cytosol] => CO2 [periplasm] + H+ [periplasm] + Ubiquinol-8 [cytosol] | several | - | (NAIGPMMC_02680 and NAIGPMMC_02681) or (NAIGPMMC_02681 and NAIGPMMC_02682) or (NAIGPMMC_02680 and NAIGPMMC_02681 and NAIGPMMC_02682) | -
Formate dehydrogenase (quinone-8) (periplasm) | Formate [periplasm] + 2 H+ [cytosol] + Ubiquinone-8 [cytosol] => CO2 [cytosol] + H+ [periplasm] + Ubiquinol-8 [cytosol] | several | 1.2.2.1 | NAIGPMMC_02681 or (NAIGPMMC_02680 and NAIGPMMC_02681) | -
Glycerol-3-phosphate dehydrogenase (ubiquinone-8) | Glycerol 3-phosphate + Ubiquinone-8 => Dihydroxyacetone phosphate + Ubiquinol-8 | cytosol | - | NAIGPMMC_01993 | -
Glucose dehydrogenase (ubiquinone-8 as acceptor) (periplasm) | D-Glucose [periplasm] + H2O [periplasm] + Ubiquinone-8 [cytosol] => D-Gluconate [periplasm] + H+ [periplasm] + Ubiquinol-8 [cytosol] | several | - | NAIGPMMC_01207 or NAIGPMMC_01606 or NAIGPMMC_02481 | -
Hydrogenase (ubiquinone-8: 2 protons) (periplasm) | Hydrogen [cytosol] + 2 H+ [cytosol] + Ubiquinone-8 [cytosol] => 2 H+ [periplasm] + Ubiquinol-8 [cytosol] | several | - | (NAIGPMMC_01158 and NAIGPMMC_01159 and NAIGPMMC_01160 and NAIGPMMC_01161) or (NAIGPMMC_01158 and NAIGPMMC_01159 and NAIGPMMC_01160 and NAIGPMMC_01161 and NAIGPMMC_01162 and NAIGPMMC_01163) | -
D-lactate dehydrogenase | D-Lactate + Ubiquinone-8 => Pyruvate + Ubiquinol-8 | cytosol | - | NAIGPMMC_02414 | -
Pyruvate oxidase | H2O + Pyruvate + Ubiquinone-8 => Acetate + CO2 + Ubiquinol-8 | cytosol | - | NAIGPMMC_02508 | -
L-Lactate dehydrogenase (ubiquinone) | L-Lactate + Ubiquinone-8 => Pyruvate + Ubiquinol-8 | cytosol | 1.1.2.3 | NAIGPMMC_04245 | -
NADH dehydrogenase (ubiquinone-8 & 3 protons) (periplasm) | 4 H+ [cytosol] + NADH [cytosol] + Ubiquinone-8 [cytosol] => 3 H+ [periplasm] + NAD+ [cytosol] + Ubiquinol-8 [cytosol] | several | 1.6.5.3 | (NAIGPMMC_03494 and NAIGPMMC_03495 and NAIGPMMC_03496 and NAIGPMMC_03497 and NAIGPMMC_03498 and NAIGPMMC_03501 and NAIGPMMC_03502 and NAIGPMMC_03503 and NAIGPMMC_03504 and NAIGPMMC_03505 and NAIGPMMC_03506) or (NAIGPMMC_03494 and NAIGPMMC_03495 and NAIGPMMC_03496 and NAIGPMMC_03497 and NAIGPMMC_03498 and NAIGPMMC_03500 and NAIGPMMC_03501 and NAIGPMMC_03502 and NAIGPMMC_03503 and NAIGPMMC_03504 and NAIGPMMC_03505 and NAIGPMMC_03506) or (NAIGPMMC_03495 and NAIGPMMC_03496 and NAIGPMMC_03497 and NAIGPMMC_03498 and NAIGPMMC_03500 and NAIGPMMC_03501 and NAIGPMMC_03502 and NAIGPMMC_03503 and NAIGPMMC_03504 and NAIGPMMC_03505 and NAIGPMMC_03506 and NAIGPMMC_03507) or (NAIGPMMC_03494 and NAIGPMMC_03495 and NAIGPMMC_03496 and NAIGPMMC_03497 and NAIGPMMC_03498 and NAIGPMMC_03500 and NAIGPMMC_03501 and NAIGPMMC_03502 and NAIGPMMC_03503 and NAIGPMMC_03504 and NAIGPMMC_03505 and NAIGPMMC_03506 and NAIGPMMC_03507) | -
NADH dehydrogenase (ubiquinone-8 ) | H+ + NADH + Ubiquinone-8 => NAD+ + Ubiquinol-8 | cytosol | - | NAIGPMMC_00333 or NAIGPMMC_00383 or NAIGPMMC_02056 or NAIGPMMC_03562 or NAIGPMMC_03681 | -
NADPH Quinone Reductase (Ubiquinone-8) | H+ + NADPH + Ubiquinone-8 => NADP+ + Ubiquinol-8 | cytosol | - | NAIGPMMC_00383 or NAIGPMMC_01546 or NAIGPMMC_02179 | -
NAD transhydrogenase | NAD+ + NADPH => NADH + NADP+ | cytosol | 1.6.1.1, 1.6.1.2, 1.6.1.3 | NAIGPMMC_03848 or (NAIGPMMC_01302 and NAIGPMMC_01303) | -
Nitrate reductase (Ubiquinol-8) (periplasm) | 2 H+ [cytosol] + Nitrate [cytosol] + Ubiquinol-8 [cytosol] => H2O [cytosol] + 2 H+ [periplasm] + Nitrite [cytosol] + Ubiquinone-8 [cytosol] | several | - | (NAIGPMMC_04282 and NAIGPMMC_04283) or (NAIGPMMC_04280 and NAIGPMMC_04282 and NAIGPMMC_04283) or (NAIGPMMC_04280 and NAIGPMMC_04281 and NAIGPMMC_04282 and NAIGPMMC_04283) | -
Nitrite Reductase (NADH) | 5 H+ + 3 NADH + Nitrite => 2 H2O + 3 NAD+ + Ammonium | cytosol | 1.7.1.15, 1.7.1.4 | NAIGPMMC_03325 or (NAIGPMMC_02034 and NAIGPMMC_02035) | -
Polyphosphate kinase | ATP + Phosphate => ADP + Diphosphate | cytosol | - | NAIGPMMC_04110 | -
Polyphosphate kinase | ATP + Diphosphate => ADP + Inorganic triphosphate | cytosol | - | NAIGPMMC_04110 | -
Quinol monooxygenase (Ubiquinol-8) | 2 O2 + Ubiquinol-8 => 2 H+ + 2 Superoxide anion + Ubiquinone-8 | cytosol | - | NAIGPMMC_02178 | -
Succinate dehydrogenase (irreversible) | Ubiquinone-8 + Succinate => Fumarate + Ubiquinol-8 | cytosol | - | (NAIGPMMC_04433 and NAIGPMMC_04434 and NAIGPMMC_04435) or (NAIGPMMC_04432 and NAIGPMMC_04433 and NAIGPMMC_04434 and NAIGPMMC_04435) | -
NAD(P) transhydrogenase (periplasm) | 2 H+ [periplasm] + NADH [cytosol] + NADP+ [cytosol] => 2 H+ [cytosol] + NAD+ [cytosol] + NADPH [cytosol] | several | 1.6.1.1 | NAIGPMMC_01302 and NAIGPMMC_01303 | -
Thioredoxin reductase (NADPH) | H+ + NADPH + Oxidized thioredoxin => NADP+ + Reduced thioredoxin | cytosol | 1.6.4.5, 1.8.1.9 | NAIGPMMC_03104 or NAIGPMMC_03979 or (NAIGPMMC_02518 and NAIGPMMC_02727) or (NAIGPMMC_02518 and NAIGPMMC_03979) | -
Cytochrome oxidase bd (menaquinol-8: 2 protons) (periplasm) | 2 H+ [cytosol] + Menaquinol 8 [cytosol] + 0.5 O2 [cytosol] => H2O [cytosol] + 2 H+ [periplasm] + Menaquinone 8 [cytosol] | several | - | NAIGPMMC_04440 and NAIGPMMC_04441 | -
Formate Dehydrogenase (menaquinone-8) (periplasm) | Formate [periplasm] + 2 H+ [cytosol] + Menaquinone 8 [cytosol] => CO2 [periplasm] + H+ [periplasm] + Menaquinol 8 [cytosol] | several | - | (NAIGPMMC_02680 and NAIGPMMC_02681) or (NAIGPMMC_02681 and NAIGPMMC_02682) or (NAIGPMMC_02680 and NAIGPMMC_02681 and NAIGPMMC_02682) | -
Nitrate reductase (Menaquinol-8) | 2 H+ [cytosol] + Menaquinol 8 [cytosol] + Nitrate [cytosol] => H2O [cytosol] + 2 H+ [extracellular space] + Menaquinone 8 [cytosol] + Nitrite [cytosol] | several | - | NAIGPMMC_03326 | -
Formate Dehydrogenase (menaquinone-8) (periplasm) | Formate [periplasm] + 2 H+ [cytosol] + Menaquinone 8 [cytosol] => CO2 [cytosol] + H+ [periplasm] + Menaquinol 8 [cytosol] | several | 1.2.2.1 | NAIGPMMC_02681 or (NAIGPMMC_02680 and NAIGPMMC_02681) | -
Nitrate reductase (Menaquinol-8) (periplasm) | 2 H+ [cytosol] + Menaquinol 8 [cytosol] + Nitrate [cytosol] => H2O [cytosol] + 2 H+ [periplasm] + Menaquinone 8 [cytosol] + Nitrite [cytosol] | several | - | (NAIGPMMC_04282 and NAIGPMMC_04283) or (NAIGPMMC_04280 and NAIGPMMC_04282 and NAIGPMMC_04283) or (NAIGPMMC_04280 and NAIGPMMC_04281 and NAIGPMMC_04282 and NAIGPMMC_04283) | -
L-Lactate dehydrogenase (menaquinone) | L-Lactate + Menaquinone 8 => Menaquinol 8 + Pyruvate | cytosol | 1.1.2.3 | NAIGPMMC_04245 | -
Quinol monooxygenase (menaquinol 8) | Menaquinol 8 + 2 O2 => 2 H+ + Menaquinone 8 + 2 Superoxide anion | cytosol | - | NAIGPMMC_02178 | -
NADH dehydrogenase (menaquinone-8 & 0 protons) | H+ + Menaquinone 8 + NADH => Menaquinol 8 + NAD+ | cytosol | - | NAIGPMMC_00333 or NAIGPMMC_02056 or NAIGPMMC_03562 or NAIGPMMC_03681 | -
Tetrathionate Dehydrogenase menaquinone 8  periplasm | Menaquinol 8 [cytosol] + Tetrathionate [periplasm] => 2 H+ [periplasm] + Menaquinone 8 [cytosol] + 2 Thiosulfate [periplasm] | several | - | - | -
NADH dehydrogenase (menaquinone-8 & 3 protons) (periplasm) | 4 H+ [cytosol] + Menaquinone 8 [cytosol] + NADH [cytosol] => 3 H+ [periplasm] + Menaquinol 8 [cytosol] + NAD+ [cytosol] | several | 1.6.5.3 | (NAIGPMMC_03494 and NAIGPMMC_03495 and NAIGPMMC_03496 and NAIGPMMC_03497 and NAIGPMMC_03498 and NAIGPMMC_03501 and NAIGPMMC_03502 and NAIGPMMC_03503 and NAIGPMMC_03504 and NAIGPMMC_03505 and NAIGPMMC_03506) or (NAIGPMMC_03494 and NAIGPMMC_03495 and NAIGPMMC_03496 and NAIGPMMC_03497 and NAIGPMMC_03498 and NAIGPMMC_03500 and NAIGPMMC_03501 and NAIGPMMC_03502 and NAIGPMMC_03503 and NAIGPMMC_03504 and NAIGPMMC_03505 and NAIGPMMC_03506) or (NAIGPMMC_03495 and NAIGPMMC_03496 and NAIGPMMC_03497 and NAIGPMMC_03498 and NAIGPMMC_03500 and NAIGPMMC_03501 and NAIGPMMC_03502 and NAIGPMMC_03503 and NAIGPMMC_03504 and NAIGPMMC_03505 and NAIGPMMC_03506 and NAIGPMMC_03507) or (NAIGPMMC_03494 and NAIGPMMC_03495 and NAIGPMMC_03496 and NAIGPMMC_03497 and NAIGPMMC_03498 and NAIGPMMC_03500 and NAIGPMMC_03501 and NAIGPMMC_03502 and NAIGPMMC_03503 and NAIGPMMC_03504 and NAIGPMMC_03505 and NAIGPMMC_03506 and NAIGPMMC_03507) | -
Trithionate Reductase | Menaquinol 8 [cytosol] + Trithionate [periplasm] => 4 H+ [cytosol] + Menaquinone 8 [cytosol] + Sulfite [periplasm] + Thiosulfate [periplasm] | several | - | - | -
NADPH Quinone Reductase (Menaquinone-8) | H+ + Menaquinone 8 + NADPH => Menaquinol 8 + NADP+ | cytosol | - | NAIGPMMC_02179 | -
Thiosulfate Dehydrogenase ubiquinone 8  periplasm | 2 H+ [periplasm] + Ubiquinol-8 [cytosol] + Thiosulfate [periplasm] => Hydrogen sulfide [periplasm] + 2 H+ [cytosol] + Ubiquinone-8 [cytosol] + Sulfite [periplasm] | several | - | - | -
Dimethyl sulfoxide reductase (Demethylmenaquinol 8) (periplasm) | 2-Demethylmenaquinol 8 [cytosol] + Dimethyl sulfoxide [periplasm] => 2-Demethylmenaquinone 8 [cytosol] + Dimethyl sulfide [periplasm] + H2O [periplasm] | several | - | - | -
NADH dehydrogenase (demethylmenaquinone-8 & 3 protons) (periplasm) | 2-Demethylmenaquinone 8 [cytosol] + 4 H+ [cytosol] + NADH [cytosol] => 2-Demethylmenaquinol 8 [cytosol] + 3 H+ [periplasm] + NAD+ [cytosol] | several | 1.6.5.3 | (NAIGPMMC_03494 and NAIGPMMC_03495 and NAIGPMMC_03496 and NAIGPMMC_03497 and NAIGPMMC_03498 and NAIGPMMC_03501 and NAIGPMMC_03502 and NAIGPMMC_03503 and NAIGPMMC_03504 and NAIGPMMC_03505 and NAIGPMMC_03506) or (NAIGPMMC_03494 and NAIGPMMC_03495 and NAIGPMMC_03496 and NAIGPMMC_03497 and NAIGPMMC_03498 and NAIGPMMC_03500 and NAIGPMMC_03501 and NAIGPMMC_03502 and NAIGPMMC_03503 and NAIGPMMC_03504 and NAIGPMMC_03505 and NAIGPMMC_03506) or (NAIGPMMC_03495 and NAIGPMMC_03496 and NAIGPMMC_03497 and NAIGPMMC_03498 and NAIGPMMC_03500 and NAIGPMMC_03501 and NAIGPMMC_03502 and NAIGPMMC_03503 and NAIGPMMC_03504 and NAIGPMMC_03505 and NAIGPMMC_03506 and NAIGPMMC_03507) or (NAIGPMMC_03494 and NAIGPMMC_03495 and NAIGPMMC_03496 and NAIGPMMC_03497 and NAIGPMMC_03498 and NAIGPMMC_03500 and NAIGPMMC_03501 and NAIGPMMC_03502 and NAIGPMMC_03503 and NAIGPMMC_03504 and NAIGPMMC_03505 and NAIGPMMC_03506 and NAIGPMMC_03507) | -
Trimethylamine N-oxide reductase (demethylmenaquinol 8) (periplasm) | 2-Demethylmenaquinol 8 [cytosol] + H+ [periplasm] + Trimethylamine N-oxide [periplasm] => 2-Demethylmenaquinone 8 [cytosol] + H2O [periplasm] + Trimethylamine [periplasm] | several | - | - | -
NADH dehydrogenase (demethylmenaquinone-8 & 0 protons) | 2-Demethylmenaquinone 8 + H+ + NADH => 2-Demethylmenaquinol 8 + NAD+ | cytosol | - | NAIGPMMC_00333 or NAIGPMMC_02056 or NAIGPMMC_03562 or NAIGPMMC_03681 | -
NADPH Quinone Reductase (2-Demethylmenaquinone-8) | 2-Demethylmenaquinone 8 + H+ + NADPH => 2-Demethylmenaquinol 8 + NADP+ | cytosol | - | NAIGPMMC_02179 | -

Genes: NAIGPMMC_02605, NAIGPMMC_02606, NAIGPMMC_02607, NAIGPMMC_02608, NAIGPMMC_02609, NAIGPMMC_02610, NAIGPMMC_02611, NAIGPMMC_02612, NAIGPMMC_02604, NAIGPMMC_00012, NAIGPMMC_03147, NAIGPMMC_04440, NAIGPMMC_04441, NAIGPMMC_02237, NAIGPMMC_02238, NAIGPMMC_04442, NAIGPMMC_03038, NAIGPMMC_03039, NAIGPMMC_03037, NAIGPMMC_03040, NAIGPMMC_02680, NAIGPMMC_02681, NAIGPMMC_02682, NAIGPMMC_01993, NAIGPMMC_01207, NAIGPMMC_01606, NAIGPMMC_02481, NAIGPMMC_01158, NAIGPMMC_01159, NAIGPMMC_01160, NAIGPMMC_01161, NAIGPMMC_01162, NAIGPMMC_01163, NAIGPMMC_02414, NAIGPMMC_04245, NAIGPMMC_00333, NAIGPMMC_02056, NAIGPMMC_03562, NAIGPMMC_03681, NAIGPMMC_03494, NAIGPMMC_03495, NAIGPMMC_03496, NAIGPMMC_03497, NAIGPMMC_03498, NAIGPMMC_03501, NAIGPMMC_03502, NAIGPMMC_03503, NAIGPMMC_03504, NAIGPMMC_03505, NAIGPMMC_03506, NAIGPMMC_03500, NAIGPMMC_03507, NAIGPMMC_00383, NAIGPMMC_01546, NAIGPMMC_02179, NAIGPMMC_03848, NAIGPMMC_01302, NAIGPMMC_01303, NAIGPMMC_04282, NAIGPMMC_04283, NAIGPMMC_04280, NAIGPMMC_04281, NAIGPMMC_03326, NAIGPMMC_03325, NAIGPMMC_02034, NAIGPMMC_02035, NAIGPMMC_02508, NAIGPMMC_04110, NAIGPMMC_02178, NAIGPMMC_04433, NAIGPMMC_04434, NAIGPMMC_04435, NAIGPMMC_04432, NAIGPMMC_03104, NAIGPMMC_03979, NAIGPMMC_02518, NAIGPMMC_02727

Subsystem: Oxidative Phosphorylation